KBase model GCF_000213255.1: Alanine, aspartate and glutamate metabolism
Organism: Mahella australiensis 50-1 BON
12 reactions and 11 genes.
The model file names no subsystems; reactions are grouped by the subsystem or pathway that their identifiers have in BiGG, VMH, KEGG or MetaCyc, so a group may be only a fragment of its pathway.

- H2O + O2 + L-Aspartate -> NH3 + H2O2 + Oxaloacetate in the cytosol. L-Aspartic acid:oxygen oxidoreductase (deaminating) (EC 1.4.3.16, 1.4.3.2), encoded by MAHAU_RS05685.
- 2-Oxoglutarate + L-Aspartate <-> L-Glutamate + Oxaloacetate in the cytosol. L-Aspartate:2-oxoglutarate aminotransferase (EC 2.6.1.1), encoded by MAHAU_RS01870 and MAHAU_RS03255.
- L-Glutamine + D-fructose-6-phosphate <-> L-Glutamate + D-Glucosamine phosphate in the cytosol. L-glutamine:D-fructose-6-phosphate isomerase (deaminating) (EC 2.6.1.16), encoded by MAHAU_RS03285.
- H2O + NAD + L-Glutamate <-> NADH + NH3 + 2-Oxoglutarate + H+ in the cytosol. L-Glutamate:NAD+ oxidoreductase (deaminating) (EC 1.4.1.2, 1.4.1.3, 1.4.1.4), encoded by MAHAU_RS01570.
- H2O + NADP + L-Glutamate <-> NADPH + NH3 + 2-Oxoglutarate + H+ in the cytosol. L-Glutamate:NADP+ oxidoreductase (deaminating) (EC 1.4.1.3, 1.4.1.4), encoded by MAHAU_RS01570.
- NADP + 2 L-Glutamate <-> NADPH + 2-Oxoglutarate + L-Glutamine + H+ in the cytosol. L-Glutamate:NADP+ oxidoreductase (transaminating) (EC 1.4.1.13), encoded by MAHAU_RS08495 and MAHAU_RS11200.
- H2O + L-Glutamine -> NH3 + L-Glutamate in the cytosol. L-Glutamine amidohydrolase (EC 3.5.1.2, 3.5.1.38, 6.3.5.4), encoded by MAHAU_RS02250.
- ATP + NH3 + L-Glutamate -> ADP + Phosphate + L-Glutamine + H+ in the cytosol. L-Glutamate:ammonia ligase (ADP-forming) (EC 6.3.1.2), encoded by MAHAU_RS08475.
- Pyruvate + L-Glutamate -> 2-Oxoglutarate + L-Alanine in the cytosol. L-Alanine:2-oxoglutarate aminotransferase (EC 2.6.1.2), no gene assigned.
- ATP + L-Aspartate + Citrulline <-> PPi + AMP + 2 H+ + L-Argininosuccinate in the cytosol. L-Citrulline:L-aspartate ligase (AMP-forming) (EC 6.3.4.5), encoded by MAHAU_RS09470.
- L-Argininosuccinate <-> L-Arginine + Fumarate in the cytosol. 2-(Nomega-L-arginino)succinate arginine-lyase (fumarate-forming) (EC 4.3.2.1), encoded by MAHAU_RS09475.
- ATP + NH3 + L-Aspartate -> PPi + AMP + 2 H+ + L-Asparagine in the cytosol. L-Aspartate:ammonia ligase (AMP-forming) (EC 6.3.1.1, 6.3.5.4), no gene assigned.

Genes: MAHAU_RS05685, MAHAU_RS09475, MAHAU_RS03285, MAHAU_RS01570, MAHAU_RS08475, MAHAU_RS02250, MAHAU_RS01870, MAHAU_RS03255, MAHAU_RS09470, MAHAU_RS08495, MAHAU_RS11200